1816695.3 (emmamglass/ProbioticsAndWomensHealth): Galactose metabolism
Organism: Bacillus tuaregi
7 reactions and 12 genes.
The model file names no subsystems; reactions are grouped by the subsystem or pathway that their identifiers have in BiGG, VMH, KEGG or MetaCyc, so a group may be only a fragment of its pathway.
Identifiers like gst:HW35_13240 are KEGG genes, often of other species, which seem to stand in for this genome's matching genes.

reaction | equation | compartment | EC | gene rule | PMID
Protein-N(pai)-phosphohistidine:sugar N(pai)-phosphotransferase | Dulcose + Protein N-pros-phosphohistidine <-> Galactitol 1-phosphate + Protein histidine | cytosol | 2.7.1.69 | gst:HW35_13240 or gst:HW35_13235 or gst:HW35_13230 | -
4-epimerase | UDP-glucose <-> UDP-galactose | cytosol | 5.1.3.2 | tbs:A3L01_10295 or cle:Clole_1713 or bmet:BMMGA3_15475 or diz:CT688_04235 or bkw:BkAM31D_17550 | -
Sucrose Alpha-Glucohydrolase | Sucrose + H2O <-> D-Fructose + ALPHA-D-GLUCOSE | cytosol | 3.2.1.10, 3.2.1.20, 3.2.1.26 | dco:SAMEA4475696_1400 or bkw:BkAM31D_15975 | -
CTP:D-Tagatose 6-phosphate 1-phosphotransferase | D-Tagatose 6-phosphate + CTP <-> D-Tagatose 1,6-biphosphate + H+ + CDP | cytosol | 2.7.1.11 | bon:A361_22215 or bmet:BMMGA3_17235 | -
ITP:D-Tagatose 6-phosphate 1-phosphotransferase | ITP + D-Tagatose 6-phosphate <-> H+ + IDP + D-Tagatose 1,6-biphosphate | cytosol | 2.7.1.11 | bon:A361_22215 or bmet:BMMGA3_17235 | -
UTP:D-Tagatose 6-phosphate 1-phosphotransferase | UTP + D-Tagatose 6-phosphate <-> UDP + H+ + D-Tagatose 1,6-biphosphate | cytosol | 2.7.1.11 | bon:A361_22215 or bmet:BMMGA3_17235 | -
ATP:D-tagatose-6-phosphate 1-phosphotransferase | ATP + D-Tagatose 6-phosphate <-> ADP + H+ + D-Tagatose 1,6-biphosphate | cytosol | 2.7.1.11, 2.7.1.144, 2.7.1.56 | bon:A361_22215 or bmet:BMMGA3_17235 | -